Benzoate degradation in Atopobium parvulum 2 (metagenomic species pangenome msp_1603c)
Subsystem of Gut microbiome atlas model msp_1603c, a genome-scale metabolic model of Atopobium parvulum 2 (metagenomic species pangenome msp_1603c). It holds 4 reactions.
The model file names no subsystems; reactions are grouped by the subsystem or pathway that their identifiers have in BiGG, VMH, KEGG or MetaCyc, so a group may be only a fragment of its pathway.

1. 4-hydroxybenzoate,NADPH:oxygen oxidoreductase (1-hydroxylating, (rxn00963), EC 1.14.13.64
   NADPH + O2 + 2 H+ + 4-Hydroxybenzoate → H2O + NADP + CO2 + Quinol  (cytosol)

2. (S)-3-Hydroxybutanoyl-CoA:NADP+ oxidoreductase (rxn01452), EC 1.1.1.157
   NADPH + H+ + Acetoacetyl-CoA → NADP + (S)-3-Hydroxybutyryl-CoA  (cytosol)

3. Glutaconyl-1-CoA carboxy-lyase (rxn02169), EC 4.1.1.70
   H+ + Glutaconyl-1-CoA → CO2 + Crotonyl-CoA  (cytosol)

4. 4-Carboxymuconolactone carboxy-lyase (rxn02483), EC 4.1.1.44
   H+ + 4-Carboxymuconolactone ⇌ CO2 + 3-oxoadipate-enol-lactone  (cytosol)